One subsystem of B. adolescentis H1 (complicatedZ/CGP), a genome-scale metabolic model of an organism or community that the file does not name: 11 reactions and 11 genes.
The model file names no subsystems; reactions are grouped by the subsystem or pathway that their identifiers have in BiGG, VMH, KEGG or MetaCyc, so a group may be only a fragment of its pathway.

- UDP-glucose ⇌ UDP-galactose in the cytosol. UDPglucose 4-epimerase (EC 5.1.3.2), encoded by AAJKHIPM_00752 or AAJKHIPM_00747.
- UDP-galactose ⇌ UDP-D-galacto-1,4-furanose in the cytosol. UDP-D-galactopyranose furanomutase (EC 5.4.99.9), encoded by AAJKHIPM_01001.
- UDP-glucose + D-Galactose 1-phosphate ⇌ UDP-galactose + Glucose-1-phosphate in the cytosol. UDPglucose:alpha-D-galactose-1-phosphate uridylyltransferase (EC 2.7.7.12), encoded by AAJKHIPM_01742.
- H2O + N-Acetyl-D-galactosamine 6-phosphate ⇌ Acetate + D-Galactosamine 6-phosphate in the cytosol. N-Acetyl-D-galactosamine 6-phosphate amidohydrolase (EC 3.5.1.25), encoded by AAJKHIPM_01874.
- H2O + Stachyose → Galactose + Melitose in the cytosol. a-galactosidase (stachyose) (EC 3.2.1.22), encoded by AAJKHIPM_01846 or AAJKHIPM_01794.
- H2O + Melibiose ⇌ D-Glucose + Galactose in the cytosol. melibiose galactohydrolase (EC 3.2.1.22), encoded by AAJKHIPM_01846 or AAJKHIPM_01794.
- ATP + Galactose → ADP + H+ + D-Galactose 1-phosphate in the cytosol. ATP:D-galactose 1-phosphotransferase (EC 2.7.1.6), encoded by AAJKHIPM_01743.
- UTP + D-Galactose 1-phosphate → PPi + UDP-galactose in the cytosol. UTP:alpha-D-galactose-1-phosphate uridylyltransferase (EC 2.7.7.10), encoded by AAJKHIPM_01742.
- H2O + Melitose → Sucrose + Galactose in the cytosol. Raffinose galactohydrolase (EC 3.2.1.22), encoded by AAJKHIPM_01846 or AAJKHIPM_01794.
- H2O + Sucrose → D-Glucose + D-Fructose in the cytosol. sucrose glucohydrolase (EC 3.2.1.10, 3.2.1.20, 3.2.1.48), encoded by AAJKHIPM_01351 or AAJKHIPM_01749 or AAJKHIPM_01479.
- H2O + Manninotriose → Galactose + Melibiose in the cytosol. rxn03838 (EC 3.2.1.22), encoded by AAJKHIPM_01846 or AAJKHIPM_01794.

Subsystem: Galactose metabolism